Phosphatidylcholine Biosynthesis PC(22:5(4Z,7Z,10Z,13Z,16Z)/20:2(11Z,14Z)) (PW152088)

Organism: Bos taurus
Category: Metabolic
Propagated by homology from PW015796

Summary:
Phosphatidylcholines (PC) are a class of phospholipids that incorporate a phosphocholine headgroup into a diacylglycerol backbone. They are the most abundant phospholipid in eukaryotic cell membranes and has both structural and signalling roles. In eukaryotes, there exist two phosphatidylcholine biosynthesis pathways: the Kennedy pathway and the methylation pathway. The Kennedy pathway begins with the direct phosphorylation of free choline into phosphocholine followed by conversion into CDP-choline and subsequently phosphatidylcholine. It is the major synthesis route in animals. The methylation pathway involves the 3 successive methylations of phosphatidylethanolamine to form phosphatidylcholine. The first reaction of the Kennedy pathway involves the cytosol-localized enzyme choline/ethanolamine kinase catalyzing the conversion of choline into phosphocholine. Second, choline-phosphate cytidylyltransferase, localized to the endoplasmic reticulum membrane, catalyzes the conversion of phosphocholine to CDP-choline. Last, choline/ethanolaminephosphotransferase catalyzes phosphatidylcholine biosynthesis from CDP-choline. It requires either magnesium or manganese ions as cofactors. A parallel Kennedy pathway forms phosphatidylethanolamine from ethanolamine - the only difference being a different enzyme, ethanolamine-phosphate cytidylyltransferase, catalyzing the second step. Phosphatidylethanolamine is also synthesized from phosphatidylserine in the mitochondrial membrane by phosphatidylserine decarboxylase. Phosphatidylethanolamine funnels into the methylation pathway in which phosphatidylethanolamine N-methyltransferase (PEMT) then catalyzes three sequential N-methylation steps to convert phosphatidylethanolamine to phosphatidylcholine. PEMT uses S-adenosyl-L-methionine as a methyl donor.

Reactions among these elements:
1. Ethanolamine + Adenosine triphosphate => O-Phosphoethanolamine + Adenosine diphosphate + Hydrogen Ion; catalyst: Choline/ethanolamine kinase
2. Cytidine triphosphate + O-Phosphoethanolamine => Pyrophosphate + CDP-ethanolamine; catalyst: Ethanolamine-phosphate cytidylyltransferase (PCYT2)
3. CDP-ethanolamine + DG(22:5(4Z,7Z,10Z,13Z,16Z)/20:2(11Z,14Z)/0:0) => Cytidine monophosphate + PE(22:5(4Z,7Z,10Z,13Z,16Z)/20:2(11Z,14Z)); catalyst: Choline/ethanolaminephosphotransferase
4. S-Adenosylmethionine + PE(22:5(4Z,7Z,10Z,13Z,16Z)/20:2(11Z,14Z)) => S-Adenosylhomocysteine + PE-NMe(22:5(4Z,7Z,10Z,13Z,16Z)/20:2(11Z,14Z)); catalyst: Phosphatidylethanolamine N-methyltransferase
5. PE-NMe(22:5(4Z,7Z,10Z,13Z,16Z)/20:2(11Z,14Z)) + S-Adenosylmethionine => PE-NMe2(22:5(4Z,7Z,10Z,13Z,16Z)/20:2(11Z,14Z)) + S-Adenosylhomocysteine; catalyst: Phosphatidylethanolamine N-methyltransferase
6. S-Adenosylmethionine + PE-NMe2(22:5(4Z,7Z,10Z,13Z,16Z)/20:2(11Z,14Z)) => S-Adenosylhomocysteine + PC(22:5(4Z,7Z,10Z,13Z,16Z)/20:2(11Z,14Z)); catalyst: Phosphatidylethanolamine N-methyltransferase
7. Choline + Adenosine triphosphate => Phosphorylcholine + Adenosine diphosphate; catalyst: Choline/ethanolamine kinase
8. Phosphorylcholine + Cytidine triphosphate + Hydrogen Ion => CDP-Choline + Pyrophosphate; catalyst: Choline-phosphate cytidylyltransferase (PCYT2)
9. CDP-Choline + DG(22:5(4Z,7Z,10Z,13Z,16Z)/20:2(11Z,14Z)/0:0) => Cytidine monophosphate + Hydrogen Ion + PC(22:5(4Z,7Z,10Z,13Z,16Z)/20:2(11Z,14Z)); catalyst: Choline/ethanolaminephosphotransferase
10. Phosphorylcholine => CDP-Choline; catalyst: Choline-phosphate cytidylyltransferase A (PCYT2)
11. PS(22:5(4Z,7Z,10Z,13Z,16Z)/20:2(11Z,14Z)) => PE(22:5(4Z,7Z,10Z,13Z,16Z)/20:2(11Z,14Z)) + Carbon dioxide; catalyst: Phosphatidylserine decarboxylase

Proteins:
Ethanolamine-phosphate cytidylyltransferase (PCYT2, Q5EA75); Phosphatidylethanolamine N-methyltransferase (PEMT, Q7YRH6); Choline-phosphate cytidylyltransferase; Choline/ethanolamine kinase; Choline/EthanolaminePhosphoTransferase

Genes in the diagram:
CHKA, CHPT1

Metabolites:
Adenosine diphosphate; Adenosine triphosphate; Carbon dioxide; CDP-Choline; CDP-ethanolamine; Choline; Cytidine monophosphate; Cytidine triphosphate; DG(22:5(4Z,7Z,10Z,13Z,16Z)/20:2(11Z,14Z)/0:0); Ethanolamine; Hydrogen Ion; O-Phosphoethanolamine; PC(22:5(4Z,7Z,10Z,13Z,16Z)/20:2(11Z,14Z)); PE(22:5(4Z,7Z,10Z,13Z,16Z)/20:2(11Z,14Z)); PE-NMe(22:5(4Z,7Z,10Z,13Z,16Z)/20:2(11Z,14Z)); PE-NMe2(22:5(4Z,7Z,10Z,13Z,16Z)/20:2(11Z,14Z)); Phosphorylcholine; PS(22:5(4Z,7Z,10Z,13Z,16Z)/20:2(11Z,14Z)); Pyrophosphate; S-Adenosylhomocysteine; S-Adenosylmethionine